phosphatidylcholine biosynthesis I in an organism or community that the file does not name
Subsystem of MJR8396C (wtscott31/megasphaera-mjr8396c-gem), a genome-scale metabolic model of an organism or community that the file does not name. It holds 4 reactions and 1 gene.

reaction | equation | compartment | EC | gene rule | PMID
rxn05971_c0: CDP-choline:1,2-diacyl-sn-glycerol cholinephosphotransferase | CDPcholine + 1,2-Diacyl-sn-glycerol -> H+ + CMP + Lecithin | cytosol | 2.7.8.2 | KQ958176_1_5 | -
rxn06652_c0: CDP-choline:1-alkyl-2-acetylglycerol cholinephosphotransferase | CDPcholine + 1-Alkyl-2-acetyl-sn-glycerol <-> H+ + CMP + 2-Acetyl-1-alkyl-sn-glycero-3-phosphocholine | cytosol | 2.7.8.2 | KQ958176_1_5 | -
rxn06812_c0: CMP-N-trimethyl-2-aminoethylphosphonate:1,2-diacylglycerol cholinephosphotransferase | 1,2-Diacyl-sn-glycerol + CMP-2-trimethylaminoethylphosphonate <-> H+ + CMP + Diacylglyceryl-2-trimethylaminoethylphosphonate | cytosol | 2.7.8.2 | KQ958176_1_5 | -
rxn07266_c0: rxn07266 | CDPcholine + 1-Alkyl-2-acylglycerol <-> H+ + CMP + 1-Radyl-2-acyl-sn-glycero-3-phosphocholine | cytosol | 2.7.8.2 | KQ958176_1_5 | -